Succinivibrio_dextrinosolvens (ChildrenGutMicrobialGEMs): Starch and sucrose metabolism
Organism: Succinivibrio dextrinosolvens
4 reactions.

1. 1,4-beta-D-Glucan glucohydrolase (rxn00222), EC 3.2.1.21
   H2O + CELB => 2 D-Glucose  (cytosol)
   KEGG R00306

2. beta-D-Glucoside glucohydrolase (rxn00020), EC 3.2.1.21
   H2O + CELB => 2 beta-D-Glucose  (cytosol)
   KEGG R00026

3. ATP:alpha-D-glucose-1-phosphate adenyltransferase (rxn00695), EC 2.7.7.27
   ATP + Glucose-1-phosphate <=> PPi + ADPglucose  (cytosol)
   KEGG R00948

4. alpha-D-Glucoside glucohydrolase (rxn00022), EC 3.2.1.20
   H2O + Maltose => 2 D-Glucose  (cytosol)
   KEGG R00028